One subsystem of AGORA2 Bacteroides ureolyticus DSM 20703, a genome-scale metabolic model of Bacteroides ureolyticus DSM 20703, version 2.01: 22 reactions and 12 genes.

1. dihydroxy-acid dehydratase (2,3-dihydroxy-3-methylbutanoate), EC 4.2.1.9
   (R)-2,3-Dihydroxy-3-methylbutanoate => 3-methyl-2-oxobutanoate + H2O  (cytosol)
   Genes: 1121102.3.584.peg
   MetaNetX MNXR68691

2. 3-methyl-2-oxobutanoate synthase, EC 2.3.3.13, 4.1.3.12
   3-Carboxy-3-hydroxy-4-methylpentanoate + CoA + H+ <=> 3-methyl-2-oxobutanoate + Acetyl-CoA + H2O  (cytosol)
   Genes: 1121102.3.1332.peg
   MetaNetX MNXR3135

3. Valine Transaminase, EC 2.6.1.42, 2.6.1.6
   2-Oxoglutarate + L-valine <=> 3-methyl-2-oxobutanoate + L-glutamate  (cytosol)
   Genes: 1121102.3.481_18.peg
   KEGG R01214; MetaNetX MNXR96230

4. Isoleucine Transaminase, EC 2.6.1.42
   2-Oxoglutarate + L-isoleucine <=> 3-methyl-2-oxopentanoate + L-glutamate  (cytosol)
   Genes: 1121102.3.481_18.peg
   Rhea 24804; KEGG R02199; MetaNetX MNXR96228

5. 2-oxoisovalerate dehydrogenase (acylating; 3-methyl-2-oxopentanoate), EC 1.2.1.25
   3-methyl-2-oxopentanoate + CoA + NAD+ => 2-methylbutanoyl-CoA(4-) + CO2 + NADH  (cytosol)
   MetaNetX MNXR79602

6. Leucine Transaminase, EC 2.6.1.42, 2.6.1.6, 2.6.1.67
   2-Oxoglutarate + L-leucine <=> 4-methyl-2-oxopentanoate + L-glutamate  (cytosol)
   Genes: 1121102.3.481_18.peg
   Rhea 18324; KEGG R01090; MetaNetX MNXR96229

7. 2-oxoisovalerate dehydrogenase (acylating; 4-methyl-2-oxopentaoate), EC 1.2.1.25
   4-methyl-2-oxopentanoate + CoA + NAD+ <=> CO2 + Isovaleryl-CoA + NADH  (cytosol)
   MetaNetX MNXR3955

8. (2R,3S)-3-methylmalate:NAD+ oxidoreductase
   D-erythro-3-Methylmalate + NAD+ => 2-Oxobutanoate + CO2 + NADH  (cytosol)
   Genes: 1121102.3.302.peg

9. (S)-2-Aceto-2-hydroxybutanoate pyruvate-lyase (carboxylating), EC 2.2.1.6
   2-Oxobutanoate + Hydroxy ethyl Thiamin diphosphate <=> (S)-2-Aceto-2-hydroxybutanoate + Thiamine diphosphate  (cytosol)
   Genes: 1121102.3.1048_7.peg or 1121102.3.1049_6.peg
   MetaNetX MNXR79679

10. (S)-2-Aceto-2-hydroxybutanoate isomerase, EC 1.1.1.86, 5.4.99.3
   (S)-2-Aceto-2-hydroxybutanoate <=> (R)-3-Hydroxy-3-methyl-2-oxopentanoate  (cytosol)
   Genes: g.29563.CDS.1174 or g.29563.CDS.1174
   MetaNetX MNXR76597

11. (R)-2,3-Dihydroxy-3-methylpentanoate:NADP+ oxidoreductase, EC 1.1.1.86
   (R)-2,3-Dihydroxy-3-methylpentanoate + NADP+ <=> (R)-3-Hydroxy-3-methyl-2-oxopentanoate + H+ + NADPH  (cytosol)
   Genes: g.29563.CDS.1174 or g.29563.CDS.1174
   MetaNetX MNXR83171

12. ketol-acid reductoisomerase (2-Acetolactate), EC 1.1.1.86
   (S)-2-Aceto-2-hydroxybutanoate + H+ + NADPH <=> (R)-2,3-Dihydroxy-3-methylpentanoate + NADP+  (cytosol)
   Genes: 1121102.3.1008.peg

13. Dihydroxy-acid dehydratase (2,3-dihydroxy-3-methylpentanoate), EC 4.2.1.9
   (R)-2,3-Dihydroxy-3-methylpentanoate => 3-methyl-2-oxopentanoate + H2O  (cytosol)
   Genes: 1121102.3.584.peg
   MetaNetX MNXR79704

14. pyruvatethiamin diphosphate acetaldehydetransferase, EC 2.2.1.6
   H+ + Pyruvate + Thiamine diphosphate => CO2 + Hydroxy ethyl Thiamin diphosphate  (cytosol)
   Genes: 1121102.3.peg.1048 or 1121102.3.peg.1049
   MetaNetX MNXR73600

15. 2-Acetolactate pyruvate-lyase (carboxylating), EC 2.2.1.6
   (S)-2-Acetolactate + Thiamine diphosphate <=> Hydroxy ethyl Thiamin diphosphate + Pyruvate  (cytosol)
   Genes: 1121102.3.1048_7.peg or 1121102.3.1049_6.peg
   MetaNetX MNXR70454

16. 3-isopropylmalate dehydrogenase (EC 1.1.1.85)
   3-Carboxy-2-hydroxy-4-methylpentanoate + NAD+ <=> 3-Carboxy-4-methyl-2-oxopentanoate + H+ + NADH  (cytosol)
   Genes: 1121102.3.302.peg
   MetaNetX MNXR3132

17. 2-Oxo-4-methyl-3-carboxypentanoate decarboxylation, EC 1.1.1.85
   3-Carboxy-4-methyl-2-oxopentanoate + H+ => 4-methyl-2-oxopentanoate + CO2  (cytosol)
   MetaNetX MNXR3962

18. 3-isopropylmalate dehydratase, EC 4.2.1.33
   3-Carboxy-2-hydroxy-4-methylpentanoate <=> 2-Isopropylmaleate + H2O  (cytosol)
   Genes: 1121102.3.1395_15.peg or 1121102.3.301_16.peg
   MetaNetX MNXR3134

19. 2-isopropylmalate hydratase, EC 4.2.1.33
   2-Isopropylmaleate + H2O <=> 3-Carboxy-3-hydroxy-4-methylpentanoate  (cytosol)
   Genes: 1121102.3.1395_15.peg or 1121102.3.301_16.peg
   MetaNetX MNXR3133

20. ketol-acid reductoisomerase (2,3-dihydroxy-3-methylbutanoate), EC 1.1.1.86
   (R)-2,3-Dihydroxy-3-methylbutanoate + NADP+ <=> (S)-2-Acetolactate + H+ + NADPH  (cytosol)
   Genes: 1121102.3.1008.peg
   MetaNetX MNXR69294

21. (S)-2-Acetolactate isomerase, EC 5.4.99.3, 1.1.1.86
   (S)-2-Acetolactate <=> 2-Oxo-3-hydroxyisovalerate  (cytosol)
   Genes: 1121102.3.1008.peg
   MetaNetX MNXR74397

22. ketol-acid reductoisomerase (2,3-dihydroxy-3-methylbutanoate), EC 1.1.1.86
   (R)-2,3-Dihydroxy-3-methylbutanoate + NADP+ <=> 2-Oxo-3-hydroxyisovalerate + H+ + NADPH  (cytosol)
   Genes: 1121102.3.1008.peg
   MetaNetX MNXR74267

Subsystem: Valine, leucine, and isoleucine metabolism